EMBL GEMs Campylobacter showae CSUNSWCD: Glutamate metabolism
Organism: Campylobacter showae CSUNSWCD
5 reactions and 4 genes.
The model file names no subsystems; reactions are grouped by the subsystem or pathway that their identifiers have in BiGG, VMH, KEGG or MetaCyc, so a group may be only a fragment of its pathway.

- L-Glutamine + H2O -> L-Glutamate + Ammonium in the periplasm. Glutaminase (EC 6.3.5.5), encoded by WP_009494275.1.
- ATP + L-Glutamate + Ammonium -> ADP + L-Glutamine + H+ + Phosphate in the cytosol. Glutamine synthetase (EC 6.3.1.2), encoded by WP_009494123.1.
- L-Glutamine + H2O -> L-Glutamate + Ammonium in the cytosol. Glutaminase (EC 6.3.5.5), encoded by WP_009494275.1.
- L-Glutamate + H+ -> 4-Aminobutanoate + CO2 in the cytosol. Glutamate Decarboxylase (EC 4.1.1.15), encoded by WP_009494447.1.
- L-Glutamate + H2O + NADP+ <-> 2-Oxoglutarate + H+ + NADPH + Ammonium in the cytosol. Glutamate dehydrogenase (NADP) (EC 1.4.1.4), encoded by WP_009492590.1.

Genes: WP_009494123.1, WP_009494447.1, WP_009492590.1, WP_009494275.1